Pathway: Exopolysaccharide biosynthesis - Nitratidesulfovibrio vulgaris RCH1
KEGG pathway dvg00543
Organism: Nitratidesulfovibrio vulgaris RCH1 (Prokaryotes > Bacteria > Thermodesulfobacteriota > Nitratidesulfovibrio)
Genes are placed on KEGG's reference pathway by orthology. The organism may not use every step.
Class: Metabolism > Glycan biosynthesis and metabolism

## Genes
* Deval_1065: membrane bound O-acyl transferase MBOAT family protein [K19294]
* Deval_0608: Serine O-acetyltransferase [K00640; EC 2.3.1.30]
